One subsystem of iAC560modified (desmondlun/MOST), a genome-scale metabolic model of Leishmania major strain Friedlin: 9 reactions and 12 genes.

1. epsilon-Caprolactone lactonohydrolase, EC 3.1.1.17
   6 Hexanolide + H2O → 6 Hydroxyhexanoic acid  (cytosol)
   Genes: LmjF26.2700

2. 6-Hydroxyhexanoate:NADP+ oxidoreductase, EC 1.1.1.2
   6 Hydroxyhexanoic acid + NADP+ → Adipate semialdehyde + H + Nicotinamide adenine dinucleotide phosphate reduced  (cytosol)
   Genes: LmjF23.0360

3. (3S)-3-hydroxyacyl-CoA hydro-lyase, EC 4.2.1.17
   5 Carboxy 2 pentenoyl CoA + H2O ⇌ 3S 3 Hydroxyadipyl CoA  (glycosome)
   Genes: LmjF18.0580 or LmjF33.2600 or LmjF32.3680

4. (S)-3-hydroxyacyl-CoA:NAD+ oxidoreductase, EC 1.1.1.35
   3S 3 Hydroxyadipyl CoA + NAD+ → 6 H + Nicotinamide adenine dinucleotide reduced + 3 Oxoadipyl CoA  (glycosome)
   Genes: LmjF33.2600 or LmjF24.2030

5. (3S)-3-hydroxyacyl-CoA hydro-lyase, EC 4.2.1.17
   5 Carboxy 2 pentenoyl CoA + H2O ⇌ 3S 3 Hydroxyadipyl CoA  (mitochondria)
   Genes: LmjF35.0360 or LmjF29.2310 or LmjF26.1550

6. (S)-3-hydroxyacyl-CoA:NAD+ oxidoreductase, EC 1.1.1.35
   3S 3 Hydroxyadipyl CoA + NAD+ → 6 H + Nicotinamide adenine dinucleotide reduced + 3 Oxoadipyl CoA  (mitochondria)
   Genes: LmjF36.1140 or LmjF26.1550

7. 3-hydroxyacyl-CoA dehydrogenase (2-Methylacetoacetyl-CoA), EC 1.1.1.35
   S 3 Hydroxy 2 methylbutyryl CoA + NAD+ ⇌ 2 Methyl 3 acetoacetyl CoA + H + Nicotinamide adenine dinucleotide reduced  (mitochondria)
   Genes: LmjF36.1140 or LmjF26.1550

8. 3-hydroxyacyl-CoA dehydrogenase, EC 1.1.1.35
   3 Hydroxy 2 methylpropanoate + NAD+ ⇌ H + S Methylmalonate semialdehyde + Nicotinamide adenine dinucleotide reduced  (mitochondria)
   Genes: LmjF36.1140 or LmjF26.1550

9. N-Cyclohexylformamide hydrolase
   H2O + N Cyclohexylformamide → Cyclohexylamine + Formate + H  (cytosol)
   Genes: LmjF26.0210 or LmjF34.2140

Subsystem: *Caprolactam Degradation